Drug metabolism in Lactobacillus reuteri 100 23
Subsystem of AGORA2 Lactobacillus reuteri 100 23, a genome-scale metabolic model of Lactobacillus reuteri 100 23, version 2.01. It holds 6 reactions and 5 genes.
Reactions are grouped by the subsystem they have in other AGORA2 strains.

1. Dihydrouracil Dehydrogenase (NADP) (5,6-dihydro-fluorouracil)
   5,6-Dihydro-5-fluorouracil + Nicotinamide adenine dinucleotide phosphate <=> 5-Fluorouracil + proton + Nicotinamide adenine dinucleotide phosphate - reduced  (cytoplasm)
   Genes: 349123.6.441_36.peg

2. Chloramphenicol Microbiota nitroreduction
   Chloramphenicol + proton + Nicotinamide adenine dinucleotide phosphate - reduced <=> Water + Nicotinamide adenine dinucleotide phosphate + Nitrosochloramphenicol  (cytoplasm)
   Genes: 349123.6.588.peg

3. Clonazepam Microbiota nitroreduction
   Clonazepam + 3 proton + 3 Nicotinamide adenine dinucleotide phosphate - reduced <=> 7-Aminoclonazepam + 2 Water + 3 Nicotinamide adenine dinucleotide phosphate  (cytoplasm)
   Genes: 349123.6.588.peg

4. Cytosine Deaminase (5-Fluorocytosine)
   5-Fluorocytosine + Water + proton => 5-Fluorouracil + Ammonium  (cytoplasm)
   Genes: 349123.6.1381.peg

5. B-Galactosidase (Lactulose), Extracellular
   Water + Lactulose => D-Fructose + D-Galactose  (extracellular)
   Genes: 349123.6.1416_10.peg or 349123.6.1417_10.peg

6. Nitrazepam Microbiota nitroreduction
   3 proton + 3 Nicotinamide adenine dinucleotide phosphate - reduced + Nitrazepam, Benzalin, Neozepam <=> 7-Amino Nitrozepam + 2 Water + 3 Nicotinamide adenine dinucleotide phosphate  (cytoplasm)
   Genes: 349123.6.588.peg